Squalene and cholesterol synthesis in Carnobacterium maltaricum DSM 20342
Subsystem of AGORA2 Carnobacterium maltaricum DSM 20342, a genome-scale metabolic model of Carnobacterium maltaricum DSM 20342, version 2.01. It holds 5 reactions and 5 genes.
Reactions are grouped by the subsystem they have in other AGORA2 strains.

reaction | equation | compartment | EC | gene rule | PMID
Hydroxymethylglutaryl CoA synthase | Coenzyme A + proton + Hydroxymethylglutaryl-CoA <=> Acetoacetyl-CoA + Acetyl-CoA + Water | cytoplasm | 2.3.3.10 | BR77_RS12920 | -
Mevalonate Kinase (ATP) Cytosol | ATP + (R)-mevalonate => (R)-5-phosphonatomevalonate(3-) + ADP + proton | cytoplasm | - | BR77_RS14135 | -
Phosphomevalonate Kinase, Cytosol | (R)-5-phosphonatomevalonate(3-) + ATP => (R)-5-Diphosphomevalonate + ADP | cytoplasm | - | BR77_RS14125 | -
Diphosphomevalonate Decarboxylase, Cytosol | (R)-5-Diphosphomevalonate + ATP => ADP + Carbon dioxide + Isopentenyl diphosphate + hydrogenphosphate | cytoplasm | - | BR77_RS14130 | -
Isopentenyl-Diphosphate D-Isomerase | Isopentenyl diphosphate <=> Dimethylallyl diphosphate | cytoplasm | 5.3.3.2 | BR77_RS14120 | -

Genes: BR77_RS14130, BR77_RS12920, BR77_RS14120, BR77_RS14135, BR77_RS14125